A KEGG organism pathway
Organism: Mycobacterium sp. KMS (Prokaryotes > Bacteria > Actinomycetota > Mycobacterium)
Derived from the reference map by orthology, which does not show that the pathway is active here.

Reaction sequence 1
Step 1: Propanoyl-CoA => (S)-Methylmalonyl-CoA. ATP + Propanoyl-CoA + HCO3- <=> ADP + Orthophosphate + (S)-Methylmalonyl-CoA (R01859, EC 6.4.1.3). Catalysed by acetyl-CoA/propionyl-CoA/long-chain acyl-CoA carboxylase, biotin carboxylase, biotin carboxyl carrier protein: Mkms_1306; acetyl-CoA/propionyl-CoA carboxylase carboxyl transferase subunit: Mkms_3430; propionyl-CoA/long-chain acyl-CoA carboxylase carboxyl transferase subunit: Mkms_1311; acyl-CoA carboxylase epsilon subunit: Mkms_1310.
Step 2: (S)-Methylmalonyl-CoA => (R)-Methylmalonyl-CoA. (R)-Methylmalonyl-CoA <=> (S)-Methylmalonyl-CoA (R02765, EC 5.1.99.1). Catalysed by methylmalonyl-CoA/ethylmalonyl-CoA epimerase: Mkms_3939.
Step 3: (R)-Methylmalonyl-CoA <=> Succinyl-CoA (R00833, EC 5.4.99.2). Catalysed by methylmalonyl-CoA mutase: Mkms_3183, Mkms_3184; methylmalonyl-CoA mutase, N-terminal domain: Mkms_3900; methylmalonyl-CoA mutase, C-terminal domain: Mkms_3899.

Reaction sequence 2 (genes listed for only part of it)
Step 1: Acetyl-CoA + Oxaloacetate <=> Citrate. Citrate + CoA <=> Acetyl-CoA + H2O + Oxaloacetate (R00351, EC 2.3.3.1). Catalysed by citrate synthase: Mkms_4543, Mkms_4546.
Step 2: Citrate <=> cis-Aconitate. Citrate <=> cis-Aconitate + H2O (R01325, EC 4.2.1.3). Catalysed by aconitate hydratase A / 2-methylisocitrate dehydratase: Mkms_2494.
Step 3: cis-Aconitate <=> Isocitrate. Isocitrate <=> cis-Aconitate + H2O (R01900, EC 4.2.1.3). Catalysed by aconitate hydratase A / 2-methylisocitrate dehydratase: Mkms_2494.
Step 4: Isocitrate => Glyoxylate. Isocitrate <=> Succinate + Glyoxylate (R00479, EC 4.1.3.1). Catalysed by isocitrate/methylisocitrate lyase: Mkms_0196, Mkms_0649.
Step 5: Acetyl-CoA + Glyoxylate <=> (S)-Malate. (S)-Malate + CoA <=> Acetyl-CoA + H2O + Glyoxylate (R00472, EC 2.3.3.9). Catalysed by malate synthase: Mkms_2861.
Step 6: (S)-Malate <=> Oxaloacetate. Reaction R00342. No gene is listed for this step.

Further reactions
* Acetyl-CoA => Acetoacetyl-CoA. 2 Acetyl-CoA <=> CoA + Acetoacetyl-CoA (R00238, EC 2.3.1.16, 2.3.1.9). Catalysed by acetyl-CoA C-acetyltransferase: Mkms_0251, Mkms_1540, Mkms_1805, Mkms_1816, Mkms_1826, Mkms_2836, Mkms_3159, Mkms_3286, Mkms_3869, Mkms_3938, Mkms_4227, Mkms_4411, Mkms_4580, Mkms_4724.
* (2S)-Ethylmalonyl-CoA <=> (2R)-Ethylmalonyl-CoA (R09979, EC 5.1.99.1). Catalysed by methylmalonyl-CoA/ethylmalonyl-CoA epimerase: Mkms_3939.
* 2-Phosphoglycolate => Glycolate. 2-Phosphoglycolate + H2O <=> Glycolate + Orthophosphate (R01334, EC 3.1.3.18). Catalysed by phosphoglycolate phosphatase: Mkms_3408.
* Glycolate + Oxygen <=> Glyoxylate + Hydrogen peroxide (R00475, EC 1.1.3.15). Catalysed by glycolate dehydrogenase FAD-linked subunit: Mkms_4035.
* Hydrogen peroxide => Oxygen. 2 Hydrogen peroxide <=> Oxygen + 2 H2O (R00009, EC 1.11.1.6). Catalysed by catalase: Mkms_5148.
* Glycine => L-Serine. 5,10-Methylenetetrahydrofolate + Glycine + H2O <=> Tetrahydrofolate + L-Serine (R00945, EC 2.1.2.1). Catalysed by glycine hydroxymethyltransferase: Mkms_4206.
* Glycine => Ammonia. Glycine + Tetrahydrofolate + NAD+ <=> 5,10-Methylenetetrahydrofolate + Ammonia + CO2 + NADH + H+ (R01221, EC 1.4.1.27). Catalysed by glycine cleavage system P protein (glycine dehydrogenase): Mkms_2884; dihydrolipoyl dehydrogenase: Mkms_0644; glycine cleavage system T protein (aminomethyltransferase): Mkms_3371; glycine cleavage system H protein: Mkms_2889.
* Formate <=> CO2. Formate + NAD+ <=> H+ + CO2 + NADH (R00519, EC 1.17.1.9). Catalysed by formate dehydrogenase major subunit: Mkms_5307, Mkms_5308; formate dehydrogenase iron-sulfur subunit: Mkms_5309.
* 2-Oxoglutarate + Glyoxylate => 2-Hydroxy-3-oxoadipate. 2-Hydroxy-3-oxoadipate + CO2 <=> 2-Oxoglutarate + Glyoxylate (R00474, EC 2.2.1.5). Catalysed by multifunctional 2-oxoglutarate metabolism enzyme: Mkms_4047.
* Glycolate => Glyoxylate. Glycolate + Acceptor <=> Glyoxylate + Reduced acceptor (R00476, EC 1.1.99.14). Catalysed by glycolate dehydrogenase FAD-linked subunit: Mkms_4035.
* L-Glutamate => L-Glutamine. ATP + L-Glutamate + Ammonia <=> ADP + Orthophosphate + L-Glutamine (R00253, EC 6.3.1.2). Catalysed by glutamine synthetase: Mkms_0243, Mkms_0523, Mkms_0887, Mkms_2103, Mkms_2798, Mkms_3382, Mkms_3390, Mkms_4981, Mkms_5433.
* D-Glycerate <=> 2-Hydroxy-3-oxopropanoate. D-Glycerate + NAD+ <=> 2-Hydroxy-3-oxopropanoate + NADH + H+ (R01745, EC 1.1.1.60). Catalysed by 2-hydroxy-3-oxopropionate reductase: Mkms_5436.
* D-Glycerate <=> 2-Hydroxy-3-oxopropanoate. D-Glycerate + NADP+ <=> 2-Hydroxy-3-oxopropanoate + NADPH + H+ (R01747, EC 1.1.1.60). Catalysed by 2-hydroxy-3-oxopropionate reductase: Mkms_5436.
* D-Glycerate => 2-Phospho-D-glycerate. D-Glycerate + ATP <=> 2-Phospho-D-glycerate + ADP (R08572, EC 2.7.1.165). Catalysed by glycerate 2-kinase: Mkms_2047.
* Acetate => Acetyl-CoA. ATP + Acetate + CoA <=> AMP + Diphosphate + Acetyl-CoA (R00235, EC 6.2.1.1). Catalysed by acetyl-CoA synthetase: Mkms_4525, Mkms_4895.
* N-Formylderivatives => Formate. Formamide + H2O <=> Formate + Ammonia (R00524, EC 3.5.1.49). Catalysed by formamidase: Mkms_2309.
* meso-Tartaric acid <=> 2-Hydroxy-3-oxosuccinate. meso-Tartaric acid + NAD+ <=> 2-Hydroxy-3-oxosuccinate + NADH + H+ (R02545, EC 1.1.1.93). Catalysed by tartrate dehydrogenase/decarboxylase / D-malate dehydrogenase: Mkms_2618.
* (R,R)-Tartaric acid <=> 2-Hydroxy-3-oxosuccinate. (R,R)-Tartaric acid + NAD+ <=> 2-Hydroxy-3-oxosuccinate + NADH + H+ (R06180, EC 1.1.1.93). Catalysed by tartrate dehydrogenase/decarboxylase / D-malate dehydrogenase: Mkms_2618.

The pathway described above: Glyoxylate and dicarboxylate metabolism - Mycobacterium sp. KMS
KEGG pathway mkm00630
Class: Metabolism > Carbohydrate metabolism

Modules complete in this genome
* Propanoyl-CoA metabolism, propanoyl-CoA => succinyl-CoA (M00741)
* Glycine cleavage system (M00621)
